bin8.mdl (vicru93/Community-scale-metabolic-modelling-in-AD): Terpenoid backbone biosynthesis
Organism: an organism or community that the file does not name
10 reactions and 6 genes.
The model file names no subsystems; reactions are grouped by the subsystem or pathway that their identifiers have in BiGG, VMH, KEGG or MetaCyc, so a group may be only a fragment of its pathway.

- NADP + 2-C-methyl-D-erythritol4-phosphate <=> NADPH + H+ + 1-deoxy-D-xylulose5-phosphate in the cytosol. 1-Deoxy-D-xylulose-5-phosphate isomeroreductase (EC 1.1.1.267), encoded by bin8_SPAdes_re-assembly_contigs.fa_assembly.RAST.CDS.1493_mRNA and bin8_SPAdes_re-assembly_contigs.fa_assembly.RAST.CDS.1493.
- CTP + 2-C-methyl-D-erythritol4-phosphate => PPi + 4--cytidine5-diphospho-2-C-methyl-D-erythritol in the cytosol. CTP: 2-C-Methyl-D-erythritol 4-phosphate cytidylyltransferase (EC 2.7.7.60), encoded by bin8_SPAdes_re-assembly_contigs.fa_assembly.RAST.CDS.985_mRNA and bin8_SPAdes_re-assembly_contigs.fa_assembly.RAST.CDS.985.
- 2 NADPH + 2 H+ + HMG-CoA => Mevalonic acid + 2 NADP + CoA in the cytosol. (R)-Mevalonate:NADP+ oxidoreductase (CoA acylating) (EC 1.1.1.34), no gene assigned.
- ATP + Mevalonic acid => 5-phosphomevalonate + ADP + H+ in the cytosol. ATP:(R)-mevalonate 5-phosphotransferase (EC 2.7.1.36), no gene assigned.
- ATP + H+ + 5-phosphomevalonate => ADP + 5-diphosphomevalonate in the cytosol. ATP:(R)-5-phosphomevalonate phosphotransferase (EC 2.7.4.2), no gene assigned.
- 5-diphosphomevalonate + ATP => ADP + Phosphate + CO2 + Isopentenyldiphosphate in the cytosol. ATP:(R)-5-diphosphomevalonate carboxy-lyase (adding ATP; isopentenyl-diphosphate-forming) (EC 4.1.1.33), no gene assigned.
- Isopentenyldiphosphate + Farnesyldiphosphate => PPi + H+ + Geranylgeranyl diphosphate in the cytosol. trans,trans-Farnesyl-diphosphate:isopentenyl-diphosphate farnesyltranstransferase (EC 2.5.1.29), encoded by bin8_SPAdes_re-assembly_contigs.fa_assembly.RAST.CDS.62 and bin8_SPAdes_re-assembly_contigs.fa_assembly.RAST.CDS.62_mRNA.
- Isopentenyldiphosphate => DMAPP in the cytosol. Isopentenyl-diphosphate delta3-delta2-isomerase (EC 5.3.3.2), no gene assigned.
- Isopentenyldiphosphate + DMAPP => Geranyldiphosphate + PPi + H+ in the cytosol. Dimethylallyl-diphosphate:isopentenyl-diphosphate (EC 2.5.1.1), no gene assigned.
- Isopentenyldiphosphate + Geranyldiphosphate => PPi + H+ + Farnesyldiphosphate in the cytosol. Geranyl-diphosphate:isopentenyl-diphosphate geranyltrans-transferase (EC 2.5.1.10), no gene assigned.

Genes: bin8_SPAdes_re-assembly_contigs.fa_assembly.RAST.CDS.62, bin8_SPAdes_re-assembly_contigs.fa_assembly.RAST.CDS.62_mRNA, bin8_SPAdes_re-assembly_contigs.fa_assembly.RAST.CDS.1493_mRNA, bin8_SPAdes_re-assembly_contigs.fa_assembly.RAST.CDS.1493, bin8_SPAdes_re-assembly_contigs.fa_assembly.RAST.CDS.985_mRNA, bin8_SPAdes_re-assembly_contigs.fa_assembly.RAST.CDS.985